Exchange with the environment in an organism or community that the file does not name
Subsystem of new_model_v2 (LewisLabUCSD/celegans_reconciliation), a genome-scale metabolic model of an organism or community that the file does not name. It holds 240 reactions and 1 gene.

- Pyridoxine => in the extracellular space. pyridoxine exchange/defecation, encoded by NA.
- Pyridoxal => in the extracellular space. pyridoxal exchange/defecation, encoded by NA.
- Pyridoxamine => in the extracellular space. pyridoxamine exchange/defecation, encoded by NA.
- Cob(I)alamin => in the extracellular space. cobalamin exchange/defecation, encoded by NA.
- Adenosylcobalamin => in the extracellular space. adenosylcobalamin exchange/defecation, encoded by NA.
- Beta cyanoalanine => in the extracellular space. beta cyanoalanine exchange, encoded by NA.
- D-Gluconate => in the extracellular space. gluconate uptake, encoded by NA.
- (S)-2-Hydroxyglutarate => in the extracellular space. 2-hydroxyglutarate exchange, encoded by NA.
- Thiamin => in the extracellular space. thiamine exchange, encoded by NA.
- Riboflavin => in the extracellular space. riboflavin exchange, encoded by NA.
- sedoheptulose => in the extracellular space. sedoheptulose exchange, encoded by NA.
- (R)-Pantothenate => in the extracellular space. pantothenic acid uptake, encoded by NA.
- N-Acetyl-D-glucosamine => in the extracellular space. N-acetylglucosamine uptake, encoded by NA.
- Lipopolysaccharide (bacteria) => in the extracellular space. Lipopolysaccharide (bacteria) exchange, encoded by NA.
- Peptidoglycan subunit of bacteria => in the extracellular space. Peptidoglycan subunit of bacteria exchange, encoded by NA.
- Outer section of lipopolysaccharide (bacteria) => in the extracellular space. Outer section of lipopolysaccharide (bacteria) exchange, encoded by NA.
- KDO(2)-lipid (A) (bacteria) => in the extracellular space. KDO(2)-lipid (A) exchange, encoded by NA.
- Protein component of bacterial diet => in the extracellular space. Protein component of bacterial diet exchange, encoded by NA.
- L-Cysteine => in the extracellular space. L-Cysteine exchange, encoded by NA.
- DNA component of bacterial diet => in the extracellular space. DNA component of bacterial diet exchange, encoded by NA.
- RNA component of bacterial diet => in the extracellular space. RNA component of bacterial diet exchange, encoded by NA.
- (S)-3-Hydroxybutanoate => in the extracellular space. (S)-3-Hydroxybutanoate exchange, encoded by NA.
- beta-Alanine => in the extracellular space. beta-Alanine exchange, encoded by NA.
- Phosphatidylglycerol (bacteria) => in the extracellular space. Phosphatidylglycerol (bacteria) exchange, encoded by NA.
- Phosphatidylethanolamine (bacteria) => in the extracellular space. Phosphatidylethanolamine (bacteria) exchange, encoded by NA.
- Nicotinamide => in the extracellular space. Nicotinamide exchange, encoded by NA.
- L-Asparagine => in the extracellular space. L-Asparagine exchange, encoded by NA.
- Maltose => in the extracellular space. Maltose exchange, encoded by NA.
- Phosphatidylcholine => in the extracellular space. Phosphatidylcholine exchange, encoded by NA.
- Xanthosine => in the extracellular space. Xanthosine exchange, encoded by NA.
- 5-Hydroxyindoleacetate => in the extracellular space. 5-Hydroxyindoleacetate exchange, encoded by NA.
- D-Mannose => in the extracellular space. D-Mannose exchange, encoded by NA.
- Citrate => in the extracellular space. Citrate exchange, encoded by NA.
- Cholate => in the extracellular space. Cholate exchange, encoded by NA.
- Phenethylamine => in the extracellular space. Phenethylamine exchange, encoded by NA.
- S-Adenosyl-L-methionine => in the extracellular space. S-Adenosyl-L-methionine exchange, encoded by NA.
- L-Selenomethionine => in the extracellular space. Selenomethionine exchange, encoded by NA.
- Peptide => in the extracellular space. Peptide exchange, encoded by NA.
- Bicarbonate => in the extracellular space. Bicarbonate exchange, encoded by NA.
- FAD => in the extracellular space. Flavin adenine dinucleotide oxidized exchange, encoded by NA.
- Histamine => in the extracellular space. Histamine exchange, encoded by NA.
- Ammonium => in the extracellular space. Ammonium exchange, encoded by NA.
- 7-alpha,27-Dihydroxycholesterol => in the extracellular space. 7-alpha,27-Dihydroxycholesterol exchange, encoded by NA.
- trimethylamine => in the extracellular space. trimethylamine exchange, encoded by NA.
- D-Glucarate => in the extracellular space. D-Glucarate exchange, encoded by NA.
- Phosphatidylethanolamine => in the extracellular space. Phosphatidylethanolamine exchange, encoded by NA.
- Indole-3-acetate => in the extracellular space. Indole-3-acetate exchange, encoded by NA.
- Phosphatidylserine (bacteria) => in the extracellular space. Phosphatidylserine (bacteria) exchange, encoded by NA.
- H+ => in the extracellular space. H+ exchange, encoded by NA.
- Cardiolipin (bacteria) => in the extracellular space. Cardiolipin (bacteria) exchange, encoded by NA.
- glycogen (bacteria) => in the extracellular space. glycogen exchange, encoded by NA.
- Urea => in the extracellular space. Urea exchange, encoded by NA.
- Sucrose => in the extracellular space. Sucrose exchange, encoded by NA.
- O-Acetyl-L-serine => in the extracellular space. O-Acetyl-L-serine exchange, encoded by NA.
- Sodium => in the extracellular space. Sodium exchange, encoded by NA.
- glycocholate => in the extracellular space. glycocholate exchange, encoded by NA.
- Cytidine => in the extracellular space. Cytidine exchange, encoded by NA.
- 2-Phenylacetamide => in the extracellular space. 2-Phenylacetamide exchange, encoded by NA.
- Xylitol => in the extracellular space. Xylitol exchange, encoded by NA.
- all-trans-retinol => in the extracellular space. Retinol exchange, encoded by NA.
- Phosphate <=> in the extracellular space. Phosphate exchange, encoded by NA.
- Oxidized glutathione => in the extracellular space. Oxidized glutathione exchange, encoded by NA.
- D-Galactose => in the extracellular space. D-Galactose exchange, encoded by NA.
- Fumarate => in the extracellular space. Fumarate exchange, encoded by NA.
- L-Leucine => in the extracellular space. L-Leucine exchange, encoded by NA.
- D-Ribose => in the extracellular space. D-Ribose exchange, encoded by NA.
- H2O <=> in the extracellular space. H2O exchange, encoded by NA.
- O2 <=> in the extracellular space. O2 exchange, encoded by NA.
- cAMP => in the extracellular space. cAMP exchange, encoded by NA.
- Selenite => in the extracellular space. Selenite exchange, encoded by NA.
- Trehalose => in the extracellular space. Trehalose exchange, encoded by NA.
- Peptidyl-L-lysine => in the extracellular space. Peptidyl-L-lysine exchange, encoded by NA.
- glycolate => in the extracellular space. Glycolate exchange, encoded by NA.
- D-Glucosamine => in the extracellular space. D-Glucosamine exchange, encoded by NA.
- Spermine => in the extracellular space. Spermine exchange, encoded by NA.
- 3-Methylimidazoleacetic acid => in the extracellular space. 3-Methylimidazoleacetic acid exchange, encoded by NA.
- D-Glucuronate => in the extracellular space. D-Glucuronate exchange, encoded by NA.
- Soluble pool in bacterial diet => in the extracellular space. Soluble pool in bacterial diet exchange, encoded by NA.
- 7-alpha,25-Dihydroxycholesterol => in the extracellular space. 7-alpha,25-Dihydroxycholesterol exchange, encoded by NA.
- Ethanol => in the extracellular space. Ethanol exchange, encoded by NA.
- Glycine => in the extracellular space. Glycine exchange, encoded by NA.
- D-Glucose => in the extracellular space. D-Glucose exchange, encoded by NA.
- Protoheme => in the extracellular space. Protoheme exchange, encoded by NA.
- Acetate => in the extracellular space. Acetate exchange, encoded by NA.
- hydroxide ion => in the extracellular space. hydroxide ion exchange, encoded by NA.
- 7alpha-Hydroxy-3-oxo-4-cholestenoate => in the extracellular space. cholestenoate exchange, encoded by NA.
- L-Allo-threonine => in the extracellular space. L-Allo-threonine exchange, encoded by NA.
- L-Histidine => in the extracellular space. L-Histidine exchange, encoded by NA.
- Putrescine => in the extracellular space. Putrescine exchange, encoded by NA.
- myo-Inositol => in the extracellular space. myo-Inositol exchange, encoded by NA.
- D-3-Amino-isobutanoate => in the extracellular space. D-3-Amino-isobutanoate exchange, encoded by NA.
- D-Alanine => in the extracellular space. D-Alanine exchange, encoded by NA.
- Methanol => in the extracellular space. Methanol exchange, encoded by NA.
- Selenate => in the extracellular space. Selenate exchange, encoded by NA.
- Glycolaldehyde => in the extracellular space. Glycolaldehyde exchange, encoded by NA.
- L-sulfolactate => in the extracellular space. L-sulfolactate exchange, encoded by NA.
- Serotonin => in the extracellular space. Serotonin exchange, encoded by NA.
- Hypoxanthine => in the extracellular space. Hypoxanthine exchange, encoded by NA.
- Superoxide anion => in the extracellular space. Superoxide anion exchange, encoded by NA.
- Sphingosine 1-phosphate => in the extracellular space. Sphingosine 1-phosphate exchange, encoded by NA.
- Methylglyoxal => in the extracellular space. Methylglyoxal exchange, encoded by NA.
- Norepinephrine => in the extracellular space. Norepinephrine exchange, encoded by NA.
- Cys-Gly => in the extracellular space. Cys-Gly exchange, encoded by NA.
- Guanosine => in the extracellular space. Guanosine exchange, encoded by NA.
- Iodide => in the extracellular space. Iodide exchange, encoded by NA.
- Xanthine => in the extracellular space. Xanthine exchange, encoded by NA.
- 3,4-Dihydroxyphenylethyleneglycol => in the extracellular space. 3,4-Dihydroxyphenylethyleneglycol exchange, encoded by NA.
- Dopamine => in the extracellular space. Dopamine exchange, encoded by NA.
- L-3-Amino-isobutanoate => in the extracellular space. L-3-Amino-isobutanoate exchange, encoded by NA.
- L-Threonine => in the extracellular space. L-Threonine exchange, encoded by NA.
- Pyruvate => in the extracellular space. Pyruvate exchange, encoded by NA.
- Hydrogen peroxide => in the extracellular space. Hydrogen peroxide exchange, encoded by NA.
- 2-Oxoglutarate => in the extracellular space. 2-Oxoglutarate exchange, encoded by NA.
- L-Glutamate => in the extracellular space. L-Glutamate exchange, encoded by NA.
- L-Carnitine => in the extracellular space. L-Carnitine exchange, encoded by NA.
- L-Valine => in the extracellular space. L-Valine exchange, encoded by NA.
- Cellobiose => in the extracellular space. Cellobiose exchange, encoded by NA.
- L-Lactate => in the extracellular space. L-Lactate exchange, encoded by NA.
- Cholesterol => in the extracellular space. Cholesterol exchange, encoded by NA.
- L-Arabinose => in the extracellular space. L-Arabinose exchange, encoded by NA.
- Uracil => in the extracellular space. Uracil exchange, encoded by NA.
- Selenocysteine => in the extracellular space. Selenocysteine exchange, encoded by NA.
- Molybdate => in the extracellular space. Molybdate exchange, encoded by NA.
- Nicotinate => in the extracellular space. Nicotinate exchange, encoded by NA.
- D-Lactate => in the extracellular space. D-Lactate exchange, encoded by NA.
- Deoxyadenosine => in the extracellular space. Deoxyadenosine exchange, encoded by NA.
- 5alpha-Dihydrotestosterone => in the extracellular space. 5alpha-Dihydrotestosterone exchange, encoded by NA.
- Spermidine => in the extracellular space. Spermidine exchange, encoded by NA.
- Acetylcholine => in the extracellular space. Acetylcholine exchange, encoded by NA.
- Glycine betaine => in the extracellular space. Glycine betaine exchange, encoded by NA.
- N-Methylhistamine => in the extracellular space. N-Methylhistamine exchange, encoded by NA.
- Random peptide (special aminoacid carrier) => in the extracellular space. Random peptide (special aminoacid carrier) exchange, encoded by NA.
- CO2 => in the extracellular space. CO2 exchange, encoded by NA.
- sphingosylphosphorylcholine => in the extracellular space. sphingosylphosphorylcholine  exchange, encoded by NA.
- Phosphatidylserine => in the extracellular space. Phosphatidylserine exchange, encoded by NA.
- Ubiquinone-8 => in the extracellular space. Ubiquinone-8 exchange, encoded by NA.
- N-Acetyl-D-galactosamine => in the extracellular space. N-Acetyl-D-galactosamine exchange, encoded by NA.
- Taurine => in the extracellular space. Taurine exchange, encoded by NA.
- Lactose => in the extracellular space. Lactose exchange, encoded by NA.
- tetradecanoate (n-C14:0) => in the extracellular space. tetradecanoate (n-C14:0) exchange, encoded by NA.
- D-Xylose => in the extracellular space. D-Xylose exchange, encoded by NA.
- Sulfate => in the extracellular space. Sulfate exchange, encoded by NA.
- Thiosulfate => in the extracellular space. Thiosulfate exchange, encoded by NA.
- Hexadecanoate (n-C16:0) => in the extracellular space. Hexadecanoate (n-C16:0) exchange, encoded by NA.
- 5-Hydroxy-L-tryptophan => in the extracellular space. 5-Hydroxy-L-tryptophan exchange, encoded by NA.
- 4-Hydroxyphenylacetate => in the extracellular space. 4-Hydroxyphenylacetate exchange, encoded by NA.
- Adenosine 3,5-bisphosphate => in the extracellular space. Adenosine 3',5'-bisphosphate exchange, encoded by NA.
- Glycerol => in the extracellular space. Glycerol exchange, encoded by NA.
- L-Isoleucine => in the extracellular space. L-Isoleucine exchange, encoded by NA.
- Choline => in the extracellular space. Choline exchange, encoded by NA.
- Formate => in the extracellular space. Formate exchange, encoded by NA.
- D-Aspartate => in the extracellular space. D-Aspartate exchange, encoded by NA.
- Retinoate => in the extracellular space. Retinoate exchange, encoded by NA.
- Bilirubin => in the extracellular space. Bilirubin exchange, encoded by NA.
- octadecanoate (n-C18:0) => in the extracellular space. octadecanoate (n-C18:0) exchange, encoded by NA.
- Androsterone => in the extracellular space. Androsterone exchange, encoded by NA.
- Deoxyuridine => in the extracellular space. Deoxyuridine exchange, encoded by NA.
- taurocholic acid => in the extracellular space. taurocholic acid exchange, encoded by NA.
- 5,6,7,8-Tetrahydrofolate => in the extracellular space. 5,6,7,8-Tetrahydrofolate exchange, encoded by NA.
- 2-Hydroxyphenylacetate => in the extracellular space. 2-Hydroxyphenylacetate exchange, encoded by NA.
- phospholipid component of E. coli diet => in the extracellular space. phospholipid component of E. coli diet exchange, encoded by NA.
- 3-mercaptolactate-cysteine disulfide => in the extracellular space. 3-mercaptolactate-cysteine disulfide exchange, encoded by NA.
- Sphinganine 1-phosphate => in the extracellular space. Sphinganine 1-phosphate exchange, encoded by NA.
- 1-Methylnicotinamide => in the extracellular space. 1-Methylnicotinamide exchange, encoded by NA.
- potassium => in the extracellular space. potassium exchange, encoded by NA.
- Vaccenic acid => in the extracellular space. Vaccenic acid exchange, encoded by NA.
- androsterone glucuronide => in the extracellular space. androsterone glucuronide exchange, encoded by NA.
- 4-Aminobutanoate => in the extracellular space. 4-Aminobutanoate exchange, encoded by NA.
- L-Lysine => in the extracellular space. L-Lysine exchange, encoded by NA.
- L-Alanine => in the extracellular space. L-Alanine exchange, encoded by NA.
- Succinate => in the extracellular space. Succinate exchange, encoded by NA.
- Melibiose => in the extracellular space. Melibiose exchange, encoded by NA.
- Propionate (n-C3:0) => in the extracellular space. Propionate (n-C3:0) exchange, encoded by NA.
- Octopamine => in the extracellular space. Octopamine exchange, encoded by NA.
- Fe2+ => in the extracellular space. Fe2+ exchange, encoded by NA.
- L-Aspartate => in the extracellular space. L-Aspartate exchange, encoded by NA.
- Acetoacetate => in the extracellular space. Acetoacetate exchange, encoded by NA.
- N-acetyl-L-ornithine => in the extracellular space. N2-Acetyl-L-ornithine exchange, encoded by NA.
- ADPribose => in the extracellular space. ADPribose exchange, encoded by NA.
- D-Sorbitol => in the extracellular space. D-Sorbitol exchange, encoded by NA.
- retinoyl glucuronide => in the extracellular space. retinoyl glucuronide exchange, encoded by NA.
- L-Arabinitol => in the extracellular space. L-Arabinitol exchange, encoded by NA.
- Testosterone => in the extracellular space. Testosterone exchange, encoded by NA.
- Hydrogen cyanide => in the extracellular space. Hydrogen cyanide exchange, encoded by NA.
- L-Glutamine => in the extracellular space. L-Glutamine exchange, encoded by NA.
- Deoxyinosine => in the extracellular space. Deoxyinosine exchange, encoded by NA.
- D-Fructose => in the extracellular space. D-Fructose exchange, encoded by NA.
- Deoxyguanosine => in the extracellular space. Deoxyguanosine exchange, encoded by NA.
- L-Arginine => in the extracellular space. L-Arginine exchange, encoded by NA.
- L-Tyrosine => in the extracellular space. L-Tyrosine exchange, encoded by NA.
- Bilirubin beta-diglucuronide => in the extracellular space. Bilirubin beta-diglucuronide exchange, encoded by NA.
- Deoxycytidine => in the extracellular space. Deoxycytidine exchange, encoded by NA.
- Thiocyanate => in the extracellular space. Thiocyanate exchange, encoded by NA.
- Prostaglandin E2 => in the extracellular space. Prostaglandin E2 exchange, encoded by NA.
- Deoxyribose => in the extracellular space. Deoxyribose exchange, encoded by NA.
- Galactitol => in the extracellular space. Galactitol exchange, encoded by NA.
- Histone-L-Lysine => in the extracellular space. Histone-L-Lysine exchange, encoded by NA.
- Acetaldehyde => in the extracellular space. Acetaldehyde exchange, encoded by NA.
- Folate => in the extracellular space. Folate exchange, encoded by NA.
- Thymine => in the extracellular space. Thymine exchange, encoded by NA.
- Xanthurenic acid => in the extracellular space. Xanthurenic acid exchange, encoded by NA.
- L-Methionine => in the extracellular space. L-Methionine exchange, encoded by NA.
- Ornithine => in the extracellular space. Ornithine exchange, encoded by NA.
- L-Tryptophan => in the extracellular space. L-Tryptophan exchange, encoded by NA.
- L-Phenylalanine => in the extracellular space. L-Phenylalanine exchange, encoded by NA.
- linoleic acid (all cis C18:2) n-6 => in the extracellular space. linoleic acid (all cis C18:2) n-6 exchange, encoded by NA.
- 5-Methyltetrahydrofolate => in the extracellular space. 5-Methyltetrahydrofolate exchange, encoded by NA.
- beta-Carotene => in the extracellular space. beta-Carotene exchange, encoded by NA.
- enol-Phenylpyruvate => in the extracellular space. enol-Phenylpyruvate exchange, encoded by NA.
- Propylene glycol => in the extracellular space. Propylene glycol exchange, encoded by NA.
- Stachyose => in the extracellular space. Stachyose exchange, encoded by NA.
- Guanine => in the extracellular space. Guanine exchange, encoded by NA.
- globoside => in the extracellular space. globoside  exchange, encoded by NA.
- L-Ascorbate => in the extracellular space. L-Ascorbate exchange, encoded by NA.
- Adenine => in the extracellular space. Adenine exchange, encoded by NA.
- arachidonic acid => in the extracellular space. arachidonic acid exchange, encoded by NA.
- Dehydroascorbate => in the extracellular space. Dehydroascorbate exchange, encoded by NA.
- NMN => in the extracellular space. NMN exchange, encoded by NA.
- Thymidine => in the extracellular space. Thymidine exchange, encoded by NA.
- dTTP => in the extracellular space. dTTP exchange, encoded by NA.
- L-Proline => in the extracellular space. L-Proline exchange, encoded by NA.
- L-Malate => in the extracellular space. L-Malate exchange, encoded by NA.
- Adenosine => in the extracellular space. Adenosine exchange, encoded by NA.
- Inosine => in the extracellular space. Inosine exchange, encoded by NA.
- 2-Hydroxybutyrate => in the extracellular space. 2-Hydroxybutyrate exchange, encoded by NA.
- Thiamine diphosphate => in the extracellular space. Thiamine diphosphate exchange, encoded by NA.
- 3,4-Dihydroxy-L-phenylalanine => in the extracellular space. 3,4-Dihydroxy-L-phenylalanine exchange, encoded by NA.
- alpha-Ketoglutaramate => in the extracellular space. alpha-Ketoglutaramate exchange, encoded by NA.
- L-Serine => in the extracellular space. L-Serine exchange, encoded by NA.
- Urate => in the extracellular space. Urate exchange, encoded by NA.
- Uridine => in the extracellular space. Uridine exchange, encoded by NA.
- Prostaglandin D2 => in the extracellular space. Prostaglandin D2 exchange, encoded by NA.
- D-Glucosamine 6-phosphate => in the extracellular space. D-Glucosamine 6-phosphate exchange, encoded by NA.
- ceramide 1-phosphate => in the extracellular space. Ceramide 1-phosphate exchange, encoded by NA.
- 1-Acyl-sn-glycero-3-phosphoglycerol => in the extracellular space. 1-Acyl-sn-glycero-3-phosphoglycerol exchange, encoded by NA.
- 1-Acyl-sn-glycero-3-phosphoserine => in the extracellular space. 1-Acyl-sn-glycero-3-phosphoserine exchange, encoded by NA.
- 5-Formyltetrahydrofolate => in the extracellular space. 5-Formyltetrahydrofolate exchange, encoded by NA.
- FMN => in the extracellular space. FMN exchange, encoded by NA.
- Chloride => in the extracellular space. Chloride exchange, encoded by NA.
- 3,5-Cyclic GMP => in the extracellular space. 3',5'-Cyclic GMP exchange, encoded by NA.